One subsystem of Pichia stipitis (ModelSEED/ModelSEEDDatabase), a genome-scale metabolic model of Scheffersomyces stipitis: 15 reactions.

1. Protoporphyrinogen-IX:oxygen oxidoreductase
   3 Oxygen + 2 Protoporphyrinogen IX → 6 H2O + 2 Protoporphyrin  (m)

2. protoheme ferro-lyase (protoporphyrin-forming)
   Protoporphyrin + Fe2+ → 2 H+ + Heme  (m)

3. Transferases
   Heme → Heme O  (m)

4. Transferases
   Heme O → Heme A  (m)

5. Cytochrome c apocytochrome-c-lyase
   Heme → Ferricytochrome c  (m)

6. FMNH2:NADP+ oxidoreductase
   H+ + NADPH + FMN → NADP+ + Reduced FMN  (c)

7. Uroporphyrinogen I carboxy-lyase
   Uroporphyrinogen I → 4 CO2 + Coproporphyrinogen I  (c)

8. 5-aminolevulinate hydro-lyase (adding 5-aminolevulinate and
   2 5-Aminolevulinate → 2 H2O + Porphobilinogen  (c)

9. porphobilinogen:(4-[2-carboxyethyl]-3-[carboxymethyl]pyrrol-2-
   H2O + 4 Porphobilinogen → 4 NH3 + Hydroxymethylbilane  (c)

10. Hydroxymethylbilane hydro-lyase(cyclizing)
   Hydroxymethylbilane → H2O + Uroporphyrinogen III  (c)

11. S-Adenosyl-L-methionine:uroporphyrin-III C-methyltransferase
   2 S-Adenosyl-L-methionine + Uroporphyrinogen III → 2 S-Adenosyl-L-homocysteine + Precorrin 2  (c)

12. S-Adenosyl-L-methionine:uroporphyrin-III C-methyltransferase
   NAD+ + Precorrin 2 → NADH + H+ + Sirohydrochlorin  (c)

13. S-Adenosyl-L-methionine:uroporphyrin-III C-methyltransferase
   Fe2+ + Sirohydrochlorin → 2 H+ + Siroheme  (c)

14. Uroporphyrinogen-III carboxy-lyase
   Uroporphyrinogen III → 4 CO2 + Coproporphyrinogen III  (c)

15. Coproporphyrinogen:oxygen oxidoreductase(decarboxylating)
   Oxygen + Coproporphyrinogen III → 2 H2O + 2 CO2 + Protoporphyrinogen IX  (c)

Subsystem: Porphyrin and chlorophyll metabolism